Organism: Bos taurus
Category: Metabolite Pathway / Metabolic
Propagated by homology from SMP0034396

Description:
A triglyceride (TG, triacylglycerol, TAG, or triacylglyceride) is an ester derived from glycerol and three fatty acids. Triglycerides are the main constituents of body fat in humans and other animals, as well as vegetable fat. They are also present in the blood to enable the bidirectional transference of adipose fat and blood glucose from the liver, and are a major component of human skin oils. (Wikipedia) De novo biosynthesis of triglycerides is also known as the phosphatidic acid pathway, and it is mainly associated with the liver and adipose tissue. All membrane-localized enzymes are coloured dark green in the image. First, dihydroxyacetone phosphate (or glycerone phosphate) from glycolysis is used by the cytosolic enzyme glycerol-3-phosphate dehydrogenase [NAD(+)] to synthesize sn-glycerol 3-phosphate. Second, the mitochondrial outer membrane enzyme glycerol-3-phosphate acyltransferase esterifies an acyl-group to the sn-1 position of sn-glycerol 3-phosphate to form 1-acyl-sn-glycerol 3-phosphate (lysophosphatidic acid or LPA). The next three steps are localized to the endoplasmic reticulum membrane. The enzyme 1-acyl-sn-glycerol-3-phosphate acyltransferase converts LPA into phosphatidic acid (1,2-diacyl-sn-glycerol 3-phosphate) by esterifying an acyl-group to the sn-2 position of the glycerol backbone. Next, magnesium-dependent phosphatidate phosphatase catalyzes the conversion of phosphatidic acid into diacylglycerol. Last, the enzyme diacylglycerol O-acyltransferase synthesizes triacylglycerol from diacylglycerol and a fatty acyl-CoA.

Reactions among these elements:
1. Dihydroxyacetone phosphate + NADH => Glycerol 3-phosphate + NAD; catalysed by Glycerol-3-phosphate dehydrogenase [NAD(+)], cytoplasmic (GPD1)
2. Eicosanoyl-CoA + Glycerol 3-phosphate => Coenzyme A + LysoPA(20:0/0:0); catalysed by Glycerol-3-phosphate acyltransferase (GNPAT)
3. LysoPA(20:0/0:0) + Isotetracosanoyl-CoA => Coenzyme A + PA(20:0/i-24:0); catalysed by 1-Acyl-sn-glycerol-3-phosphate acyltransferase (AGPAT1)
4. PA(20:0/i-24:0) + Water => DG(20:0/i-24:0/0:0) + Phosphate; catalysed by Phosphatidate phosphatase
5. DG(20:0/i-24:0/0:0) + Stearoyl-CoA => TG(20:0/i-24:0/18:0) + Coenzyme A; catalysed by Diacylglycerol O-acyltransferase

Proteins:
Glycerol-3-phosphate dehydrogenase [NAD(+)], cytoplasmic (GPD1, Q5EA88)

Metabolites:
Coenzyme A; DG(20:0/i-24:0/0:0); Dihydroxyacetone phosphate; Eicosanoyl-CoA; Glycerol 3-phosphate; Hydrogen Ion; Isotetracosanoyl-CoA; LysoPA(20:0/0:0); NAD; NADH; PA(20:0/i-24:0); Phosphate; Stearoyl-CoA; TG(20:0/i-24:0/18:0); Water

References:
PMID 16305752, PMID 16276094, PMID 11860120, PMID 19393038, PMID 11827942, PMID 12077321

Pathway: De Novo Triacylglycerol Biosynthesis TG(20:0/i-24:0/18:0) (SMP0160074, PW161743)